Valine, leucine and isoleucine biosynthesis - Bordetella bronchiseptica 253
KEGG pathway bbh00290
Organism: Bordetella bronchiseptica 253 (Prokaryotes > Bacteria > Betaproteobacteria > Bordetella)
Projected from a reference pathway through KEGG orthologs, so not all of it need apply to this organism.
Class: Metabolism > Amino acid metabolism

Valine/isoleucine biosynthesis, pyruvate => valine / 2-oxobutanoate => isoleucine (module M00019, complete in this genome):
Step 1: Pyruvate => (S)-2-Acetolactate. (S)-2-Acetolactate + CO2 <=> 2 Pyruvate (R00226, EC 2.2.1.6). Catalysed by acetolactate synthase I/II/III large subunit: BN112_2520, ilvG (BN112_2032), BN112_2035, ilvB (BN112_3065), BN112_3077, BN112_2692, ilvG (BN112_0465), ilvB (BN112_0936), BN112_3458, BN112_4593, ilvI (BN112_4528), BN112_2244; acetolactate synthase I/III small subunit: ilvH (BN112_4529).
Step 2: (S)-2-Acetolactate <=> 3-Hydroxy-3-methyl-2-oxobutanoic acid (R05071, EC 1.1.1.86). Catalysed by ketol-acid reductoisomerase: ilvC (BN112_4530).
Step 3: 3-Hydroxy-3-methyl-2-oxobutanoic acid <=> (R)-2,3-Dihydroxy-3-methylbutanoate. (R)-2,3-Dihydroxy-3-methylbutanoate + NADP+ <=> 3-Hydroxy-3-methyl-2-oxobutanoic acid + NADPH + H+ (R04440, EC 1.1.1.86). Catalysed by ketol-acid reductoisomerase: ilvC.
Alternative to steps 2-3: (S)-2-Acetolactate => (R)-2,3-Dihydroxy-3-methylbutanoate. (R)-2,3-Dihydroxy-3-methylbutanoate + NADP+ <=> (S)-2-Acetolactate + NADPH + H+ (R04439, EC 1.1.1.86). Catalysed by ketol-acid reductoisomerase: ilvC.
Step 4: (R)-2,3-Dihydroxy-3-methylbutanoate => 3-Methyl-2-oxobutanoic acid. (R)-2,3-Dihydroxy-3-methylbutanoate <=> 3-Methyl-2-oxobutanoic acid + H2O (R04441, EC 4.2.1.9). Catalysed by dihydroxy-acid dehydratase: ilvD (BN112_2982), ilvD (BN112_0271), ilvD (BN112_4199).
Step 5: 3-Methyl-2-oxobutanoic acid => L-Valine. L-Valine + 2-Oxoglutarate <=> 3-Methyl-2-oxobutanoic acid + L-Glutamate (R01214, EC 2.6.1.42). Catalysed by branched-chain amino acid aminotransferase: BN112_4623, ilvE (BN112_4417).
Step 6: New starting compound: 2-Oxobutanoate => (S)-2-Aceto-2-hydroxybutanoate. Pyruvate + 2-Oxobutanoate <=> (S)-2-Aceto-2-hydroxybutanoate + CO2 (R08648, EC 2.2.1.6). Catalysed by acetolactate synthase I/II/III large subunit: BN112_2520, ilvG, BN112_2035, ilvB, BN112_3077, BN112_2692, BN112_3458, BN112_4593, ilvI, BN112_2244; acetolactate synthase I/III small subunit: ilvH.
Step 7: (S)-2-Aceto-2-hydroxybutanoate <=> (R)-3-Hydroxy-3-methyl-2-oxopentanoate (R05069, EC 1.1.1.86). Catalysed by ketol-acid reductoisomerase: ilvC.
Step 8: (R)-3-Hydroxy-3-methyl-2-oxopentanoate <=> (R)-2,3-Dihydroxy-3-methylpentanoate. (R)-2,3-Dihydroxy-3-methylpentanoate + NADP+ <=> (R)-3-Hydroxy-3-methyl-2-oxopentanoate + NADPH + H+ (R05068, EC 1.1.1.86). Catalysed by ketol-acid reductoisomerase: ilvC.
Step 9: (R)-2,3-Dihydroxy-3-methylpentanoate => (S)-3-Methyl-2-oxopentanoic acid. (R)-2,3-Dihydroxy-3-methylpentanoate <=> (S)-3-Methyl-2-oxopentanoic acid + H2O (R05070, EC 4.2.1.9). Catalysed by dihydroxy-acid dehydratase: ilvD.
Step 10: (S)-3-Methyl-2-oxopentanoic acid => L-Isoleucine. L-Isoleucine + 2-Oxoglutarate <=> (S)-3-Methyl-2-oxopentanoic acid + L-Glutamate (R02199, EC 2.6.1.42). Catalysed by branched-chain amino acid aminotransferase: BN112_4623, ilvE.

Leucine biosynthesis, 2-oxoisovalerate => 2-oxoisocaproate (module M00432, complete in this genome):
Step 1: 3-Methyl-2-oxobutanoic acid + Acetyl-CoA => alpha-Isopropylmalate. alpha-Isopropylmalate + CoA <=> Acetyl-CoA + 3-Methyl-2-oxobutanoic acid + H2O (R01213, EC 2.3.3.13). Catalysed by 2-isopropylmalate synthase: leuA (BN112_2984), leuA (BN112_3501).
Step 2: alpha-Isopropylmalate <=> (2R,3S)-3-Isopropylmalate. alpha-Isopropylmalate <=> 2-Isopropylmaleate + H2O (R03968, EC 4.2.1.33). Catalysed by 3-isopropylmalate/(R)-2-methylmalate dehydratase large subunit: leuC (BN112_0619), leuC (BN112_1387), leuC (BN112_2427), BN112_4318; 3-isopropylmalate/(R)-2-methylmalate dehydratase small subunit: leuD (BN112_0620), leuD (BN112_1386), leuD (BN112_2428), BN112_4317. Then: (2R,3S)-3-Isopropylmalate <=> 2-Isopropylmaleate + H2O (R04001, EC 4.2.1.33). Catalysed by 3-isopropylmalate/(R)-2-methylmalate dehydratase large subunit: leuC, BN112_4318; 3-isopropylmalate/(R)-2-methylmalate dehydratase small subunit: leuD, BN112_4317.
Step 3: (2R,3S)-3-Isopropylmalate => 4-Methyl-2-oxopentanoate. (2R,3S)-3-Isopropylmalate + NAD+ <=> (2S)-2-Isopropyl-3-oxosuccinate + NADH + H+ (R04426, EC 1.1.1.85). Catalysed by 3-isopropylmalate dehydrogenase: leuB (BN112_2429), leuB (BN112_1385). Then: 4-Methyl-2-oxopentanoate + CO2 <=> (2S)-2-Isopropyl-3-oxosuccinate (R01652). Non-enzymatic.

Isoleucine biosynthesis, pyruvate => 2-oxobutanoate (module M00535, partly present):
Step 1: Pyruvate => (R)-2-Methylmalate. Reaction R07399. No gene is listed for this step.
Step 2: (R)-2-Methylmalate => 2-Methylmaleate. (R)-2-Methylmalate <=> 2-Methylmaleate + H2O (R03896, EC 4.2.1.35). Catalysed by 3-isopropylmalate/(R)-2-methylmalate dehydratase large subunit: leuC, BN112_4318; 3-isopropylmalate/(R)-2-methylmalate dehydratase small subunit: leuD, BN112_4317.
Step 3: 2-Methylmaleate => D-erythro-3-Methylmalate. 2-Methylmaleate + H2O <=> D-erythro-3-Methylmalate (R03898, EC 4.2.1.35). Catalysed by 3-isopropylmalate/(R)-2-methylmalate dehydratase large subunit: leuC, BN112_4318; 3-isopropylmalate/(R)-2-methylmalate dehydratase small subunit: leuD, BN112_4317.
Step 4: D-erythro-3-Methylmalate => 2-Oxobutanoate. 2-Oxobutanoate + CO2 + NADH + H+ <=> D-erythro-3-Methylmalate + NAD+ (R00994, EC 1.1.1.85). Catalysed by 3-isopropylmalate dehydrogenase: leuB.

Further reactions:
L-Threonine => 2-Oxobutanoate. L-Threonine <=> 2-Oxobutanoate + Ammonia (R00996, EC 4.3.1.19). Catalysed by threonine dehydratase: ilvA (BN112_2191), BN112_2146, tdcB (BN112_4536), ilvA (BN112_3933).
L-Leucine <=> 4-Methyl-2-oxopentanoate. L-Leucine + 2-Oxoglutarate <=> 4-Methyl-2-oxopentanoate + L-Glutamate (R01090, EC 2.6.1.42). Catalysed by branched-chain amino acid aminotransferase: BN112_4623, ilvE.

Modules complete in this genome:
Valine/isoleucine biosynthesis, pyruvate => valine / 2-oxobutanoate => isoleucine (M00019)
Isoleucine biosynthesis, threonine => 2-oxobutanoate => isoleucine (M00570)
Leucine biosynthesis, 2-oxoisovalerate => 2-oxoisocaproate (M00432)
